Aminosugar metabolism in Streptococcus pneumoniae INV200
Subsystem of AGORA2 Streptococcus pneumoniae INV200, a genome-scale metabolic model of Streptococcus pneumoniae INV200, version 2.01. It holds 13 reactions and 17 genes.

reaction | equation | compartment | EC | gene rule | PMID
ACNML: N-Acetylneuraminate lyase | N-acetylneuraminate → N-acetyl-D-mannosamine + Pyruvate | cytosol | 4.1.3.3 | SPNINV200_RS07990 or SPNINV200_RS04290 | -
AMANK: N-Acetyl-D-Mannosamine Kinase | N-acetyl-D-mannosamine + ATP → N-acetyl-D-mannosamine 6-phosphate(2-) + ADP + H+ | cytosol | 2.7.1.60 | SPNINV200_RS10595 or SPNINV200_RS04315 or SPNINV200_RS07985 | -
AMANAPEr: N-acetylmannosamine 6-phosphate epimerase | N-acetyl-D-mannosamine 6-phosphate(2-) ⇌ N-acetyl-D-glucosamine 6-phosphate(2-) | cytosol | 5.1.3.9 | SPNINV200_RS04285 or SPNINV200_RS08035 | -
AGDC: N-Acetylglucosamine-6-Phosphate Deacetylase | N-acetyl-D-glucosamine 6-phosphate(2-) + H2O → Acetate + D-Glucosamine 6-phosphate | cytosol | 3.5.1.25 | SPNINV200_RS10070 | -
G6PDA: Glucosamine-6-Phosphate Deaminase | D-Glucosamine 6-phosphate + H2O → D-Fructose 6-phosphate + Ammonium | cytosol | 3.5.99.6 | SPNINV200_RS06710 | -
GF6PTA: Glutamine-Fructose-6-Phosphate Transaminase | D-Fructose 6-phosphate + L-glutamine → D-Glucosamine 6-phosphate + L-glutamate | cytosol | 2.6.1.16 | 869216.3.282.peg | -
AHEXASE3: Hexosaminidase | N,N-diacetylchitobiose + H2O ⇌ 2 N-acetyl-D-glucosamine | cytosol | 3.2.1.52 | SPNINV200_RS00325 | -
CMPSAS: CMP Sialic Acid Synthase | N-acetylneuraminate + CTP → CMP-N-acetyl-beta-neuraminate(2-) + Diphosphate | cytosol | 2.7.7.43 | SPNINV200_RS06895 | -
UAGDP: UDP-N-Acetylglucosamine Diphosphorylase | N-Acetyl-D-glucosamine 1-phosphate + H+ + UTP → Diphosphate + UDP-N-acetyl-alpha-D-glucosamine(2-) | cytosol | 2.7.7.23 | 869216.3.1038_5_4.peg | -
UAG2E: UDP-N-acetylglucosamine 2-epimerase | UDP-N-acetyl-alpha-D-glucosamine(2-) ⇌ UDP-N-acetyl-D-mannosamine | cytosol | 5.1.3.14 | - | -
UACMAMAT: beta-1,4-N-acetylmannosaminyltransferase | UDP-N-acetyl-D-mannosamine + Undecaprenyl diphospho N-acetyl-glucosamine ⇌ N-Acetyl-beta-D-mannosaminyl-1,4-N-acetyl-D- glucosaminyldiphosphoundecaprenol + H+ + UDP | cytosol | 2.4.1.187 | - | -
UAG4E: UDP-N-Acetylglucosamine 4-Epimerase | UDP-N-acetyl-alpha-D-glucosamine(2-) ⇌ UDP-N-acetyl-D-galactosamine(2-) | cytosol | 5.1.3.7 | SPNINV200_RS08955 or SPNINV200_RS07675 | -
UAGCVT_r: UDP-N-acetylglucosamine 1-carboxyvinyltransferase (EC 2.5.1.7) | Phosphoenolpyruvate + UDP-N-acetyl-alpha-D-glucosamine(2-) ⇌ phosphate + UDP-N-acetyl-3-O-(1-carboxyvinyl)-D-glucosamine | cytosol | 2.5.1.7 | SPNINV200_RS06015 or SPNINV200_RS09530 | -

Genes: SPNINV200_RS07990, SPNINV200_RS04290, SPNINV200_RS10070, SPNINV200_RS00325, SPNINV200_RS04285, SPNINV200_RS08035, SPNINV200_RS10595, SPNINV200_RS04315, SPNINV200_RS07985, SPNINV200_RS06895, SPNINV200_RS06710, 869216.3.282.peg, SPNINV200_RS08955, SPNINV200_RS07675, SPNINV200_RS06015, SPNINV200_RS09530, 869216.3.1038_5_4.peg